Mergem of model_cgriseus translated to metanetx (mergem v1.1.0) (natJimenez/eukaryo_methods): Inositol phosphate metabolism
Organism: an organism or community that the file does not name
48 reactions and 54 genes.
The model file names no subsystems; reactions are grouped by the subsystem or pathway that their identifiers have in BiGG, VMH, KEGG or MetaCyc, so a group may be only a fragment of its pathway.

- 1-Phosphatidyl-1D-myo-inositol 3,4-bisphosphate + H2O <-> 1-Phosphatidyl-1D-myo-inositol 3-phosphate + Orthophosphate in the extracellular. 1-Phosphatidyl-1D-myo-inositol 3,4-bisphosphate + H2O <=> 1-Phosphatidyl-1D-myo-inositol 3-phosphate + Orthophosphate (EC 3.1.3.66), encoded by EGW06443_1 or EGV92327_1.
- ADP + Phytic acid <-> 1D-myo-Inositol 1,3,4,5,6-pentakisphosphate + ATP in the cytoplasmic. Phytic acid + ADP <=> 1D-myo-Inositol 1,3,4,5,6-pentakisphosphate + ATP, no gene assigned.
- ATP + 1D-myo-Inositol 3,4,5,6-tetrakisphosphate <-> 1D-myo-Inositol 1,3,4,5,6-pentakisphosphate + ADP in the cytoplasmic. ATP + 1D-myo-Inositol 3,4,5,6-tetrakisphosphate <=> ADP + 1D-myo-Inositol 1,3,4,5,6-pentakisphosphate (EC 2.7.1.134), encoded by EGW13393_1.
- 1D-myo-Inositol 1,3,4,6-tetrakisphosphate + ATP <-> 1D-myo-Inositol 1,3,4,5,6-pentakisphosphate + ADP in the cytoplasmic. ATP + 1D-myo-Inositol 1,3,4,6-tetrakisphosphate <=> ADP + 1D-myo-Inositol 1,3,4,5,6-pentakisphosphate (EC 2.7.1.140), encoded by EGV92249_1.
- ATP + 1D-myo-Inositol 1,4,5,6-tetrakisphosphate <-> 1D-myo-Inositol 1,3,4,5,6-pentakisphosphate + ADP in the cytoplasmic. ATP + 1D-myo-Inositol 1,4,5,6-tetrakisphosphate <=> ADP + 1D-myo-Inositol 1,3,4,5,6-pentakisphosphate (EC 2.7.1.151), encoded by EGV92249_1.
- H2O + 1-Phosphatidyl-D-myo-inositol <-> Inositol 1-phosphate + 1,2-Diacyl-sn-glycerol in the mitochondria. 1-Phosphatidyl-D-myo-inositol + H2O <=> Inositol 1-phosphate + 1,2-Diacyl-sn-glycerol (EC 3.1.4.11), encoded by EGW08203_1 or EGW15324_1 or EGW12315_1 or I79_000293 or EGW11887_1 or EGV94483_1 or EGV93563_1 or EGV92321_1 or EGW00778_1 or EGW02228_1 or EGW03590_1 or EGV93097_1 or I79_000437 or EGW02852_1 or EGV98682_1 or EGW14851_1 or I79_000439 or EGW02227_1.
- 1-Phosphatidyl-D-myo-inositol 4,5-bisphosphate + H2O <-> D-myo-Inositol 1,4,5-trisphosphate + 1,2-Diacyl-sn-glycerol in the mitochondria. 1-Phosphatidyl-D-myo-inositol 4,5-bisphosphate + H2O <=> D-myo-Inositol 1,4,5-trisphosphate + 1,2-Diacyl-sn-glycerol (EC 3.1.4.11), encoded by EGV94483_1 or EGV93097_1 or EGW02227_1 or EGW02852_1 or EGV93563_1 or EGW11887_1 or EGV98682_1 or EGW00778_1 or I79_000439 or EGV92321_1 or EGW03590_1 or EGW02228_1 or I79_000293 or I79_000437 or EGW12315_1 or EGW15324_1 or EGW08203_1 or EGW14851_1.
- D-myo-Inositol 1,3-bisphosphate + H2O <-> Inositol 1-phosphate + Orthophosphate in the cytoplasmic. D-myo-Inositol 1,3-bisphosphate + H2O <=> Inositol 1-phosphate + Orthophosphate, no gene assigned.
- 1-Phosphatidyl-D-myo-inositol + H2O <-> 1,2-Diacyl-sn-glycerol + Inositol 1-phosphate in the cytoplasmic. 1-Phosphatidyl-D-myo-inositol + H2O <=> Inositol 1-phosphate + 1,2-Diacyl-sn-glycerol (EC 3.1.4.3, 4.6.1.13, 3.1.4.11), encoded by EGV92321_1 or EGV94483_1 or EGV98682_1 or EGW02852_1 or EGW08203_1 or EGW15324_1 or I79_000439 or EGV93563_1 or EGW12315_1 or EGV93097_1 or EGW11887_1 or EGW14851_1 or I79_000293 or EGW02227_1 or EGW00778_1 or EGW03590_1 or I79_000437 or EGW02228_1.
- 1-Phosphatidyl-D-myo-inositol 4,5-bisphosphate + H2O <-> 1,2-Diacyl-sn-glycerol + D-myo-Inositol 1,4,5-trisphosphate in the cytoplasmic. 1-Phosphatidyl-D-myo-inositol 4,5-bisphosphate + H2O <=> D-myo-Inositol 1,4,5-trisphosphate + 1,2-Diacyl-sn-glycerol (EC 3.1.4.11), encoded by EGV93097_1 or EGW02228_1 or EGV93563_1 or EGW00778_1 or EGW02227_1 or EGV92321_1 or EGW11887_1 or I79_000293 or EGW02852_1 or EGW08203_1 or EGW15324_1 or I79_000439 or EGW14851_1 or EGW12315_1 or EGV94483_1 or EGW03590_1 or I79_000437 or EGV98682_1.
- H2O + D-myo-Inositol 1,4,5-trisphosphate <-> 1D-myo-Inositol 1,4-bisphosphate + Orthophosphate in the cytoplasmic. D-myo-Inositol 1,4,5-trisphosphate + H2O <=> 1D-myo-Inositol 1,4-bisphosphate + Orthophosphate (EC 3.1.3.56), encoded by EGW13220_1 or EGW07752_1.
- 1D-myo-Inositol 1,4-bisphosphate + H2O <-> myo-Inositol 4-phosphate + Orthophosphate in the cytoplasmic. 1D-myo-Inositol 1,4-bisphosphate + H2O <=> myo-Inositol 4-phosphate + Orthophosphate (EC 3.1.3.57), encoded by EGW13919_1.
- myo-Inositol 4-phosphate + H2O <-> myo-Inositol + Orthophosphate in the cytoplasmic. myo-Inositol 4-phosphate + H2O <=> myo-Inositol + Orthophosphate (EC 3.1.3.25), encoded by EGV95817_1 or EGW00716_1 or EGV92069_1.
- CDP-diacylglycerol + myo-Inositol <-> 1-Phosphatidyl-D-myo-inositol + CMP in the cytoplasmic. CDP-diacylglycerol + myo-Inositol <=> CMP + 1-Phosphatidyl-D-myo-inositol (EC 2.7.8.11), encoded by EGW09879_1.
- 1-Phosphatidyl-D-myo-inositol + ATP <-> ADP + 1-Phosphatidyl-1D-myo-inositol 3-phosphate in the cytoplasmic. ATP + 1-Phosphatidyl-D-myo-inositol <=> ADP + 1-Phosphatidyl-1D-myo-inositol 3-phosphate (EC 2.7.1.154), no gene assigned.
- H2O + 1-Phosphatidyl-1D-myo-inositol 3,4-bisphosphate <-> 1-Phosphatidyl-1D-myo-inositol 3-phosphate + Orthophosphate in the cytoplasmic. 1-Phosphatidyl-1D-myo-inositol 3,4-bisphosphate + H2O <=> 1-Phosphatidyl-1D-myo-inositol 3-phosphate + Orthophosphate (EC 3.1.3.66), encoded by EGW06443_1 or EGV92327_1.
- 1-Phosphatidyl-1D-myo-inositol 3-phosphate + ATP <-> ADP + 1-Phosphatidyl-1D-myo-inositol 3,5-bisphosphate in the cytoplasmic. ATP + 1-Phosphatidyl-1D-myo-inositol 3-phosphate <=> ADP + 1-Phosphatidyl-1D-myo-inositol 3,5-bisphosphate (EC 2.7.1.150), encoded by EGW13534_1 or EGW13535_1 or EGW13533_1.
- 1-Phosphatidyl-1D-myo-inositol 3-phosphate + H2O <-> 1-Phosphatidyl-D-myo-inositol + Orthophosphate in the cytoplasmic. 1-Phosphatidyl-1D-myo-inositol 3-phosphate + H2O <=> 1-Phosphatidyl-D-myo-inositol + Orthophosphate (EC 3.1.3.67), encoded by EGW09894_1.
- 1-Phosphatidyl-D-myo-inositol + ATP <-> ADP + 1-Phosphatidyl-1D-myo-inositol 4-phosphate in the cytoplasmic. ATP + 1-Phosphatidyl-D-myo-inositol <=> ADP + 1-Phosphatidyl-1D-myo-inositol 4-phosphate, no gene assigned.
- ATP + 1-Phosphatidyl-1D-myo-inositol 4-phosphate <-> ADP + 1-Phosphatidyl-D-myo-inositol 4,5-bisphosphate in the cytoplasmic. ATP + 1-Phosphatidyl-1D-myo-inositol 4-phosphate <=> ADP + 1-Phosphatidyl-D-myo-inositol 4,5-bisphosphate (EC 2.7.1.68), encoded by EGW07671_1 or EGV94833_1 or EGW03126_1.
- Phosphatidylinositol-3,4,5-trisphosphate + H2O <-> 1-Phosphatidyl-D-myo-inositol 4,5-bisphosphate + Orthophosphate in the cytoplasmic. Phosphatidylinositol-3,4,5-trisphosphate + H2O <=> 1-Phosphatidyl-D-myo-inositol 4,5-bisphosphate + Orthophosphate (EC 3.1.3.67), encoded by EGW09894_1.
- ATP + 1-Phosphatidyl-1D-myo-inositol 5-phosphate <-> ADP + 1-Phosphatidyl-D-myo-inositol 4,5-bisphosphate in the cytoplasmic. ATP + 1-Phosphatidyl-1D-myo-inositol 5-phosphate <=> ADP + 1-Phosphatidyl-D-myo-inositol 4,5-bisphosphate (EC 2.7.1.149), encoded by EGW05279_1 or EGW02281_1 or EGW05133_1.
- 1-Phosphatidyl-D-myo-inositol 4,5-bisphosphate + ATP <-> Phosphatidylinositol-3,4,5-trisphosphate + ADP in the cytoplasmic. ATP + 1-Phosphatidyl-D-myo-inositol 4,5-bisphosphate <=> ADP + Phosphatidylinositol-3,4,5-trisphosphate (EC 2.7.1.153), encoded by EGW10761_1 or EGV92249_1 or EGV98741_1.
- Phosphatidylinositol-3,4,5-trisphosphate + H2O <-> Orthophosphate + 1-Phosphatidyl-1D-myo-inositol 3,4-bisphosphate in the cytoplasmic. Phosphatidylinositol-3,4,5-trisphosphate + H2O <=> 1-Phosphatidyl-1D-myo-inositol 3,4-bisphosphate + Orthophosphate (EC 3.1.3.86, 3.1.3.36), encoded by EGV96728_1 or EGW03605_1 or EGW13220_1 or EGW12776_1 or EGV91822_1 or I79_000815 or EGW07117_1 or EGW00534_1 or EGW14089_1 or EGW13220_1.
- 1-Phosphatidyl-D-myo-inositol 4,5-bisphosphate + H2O <-> Orthophosphate + 1-Phosphatidyl-1D-myo-inositol 4-phosphate in the cytoplasmic. 1-Phosphatidyl-D-myo-inositol 4,5-bisphosphate + H2O <=> 1-Phosphatidyl-1D-myo-inositol 4-phosphate + Orthophosphate (EC 3.1.3.36), encoded by EGV91822_1 or EGW12776_1 or EGW13220_1 or EGV96728_1 or EGW00534_1 or EGW07117_1 or I79_000815 or EGW03605_1.
- Inositol 1-phosphate + H2O <-> myo-Inositol + Orthophosphate in the cytoplasmic. Inositol 1-phosphate + H2O <=> myo-Inositol + Orthophosphate (EC 3.1.3.25), encoded by EGV95817_1 or EGV92069_1 or EGW00716_1.
- H2O + 1D-myo-Inositol 1,3,4,5-tetrakisphosphate <-> Orthophosphate + D-myo-Inositol 1,4,5-trisphosphate in the cytoplasmic. 1D-myo-Inositol 1,3,4,5-tetrakisphosphate + H2O <=> D-myo-Inositol 1,4,5-trisphosphate + Orthophosphate (EC 3.1.3.62), encoded by EGW01190_1.
- ATP + D-myo-Inositol 1,4,5-trisphosphate <-> ADP + 1D-myo-Inositol 1,4,5,6-tetrakisphosphate in the cytoplasmic. ATP + D-myo-Inositol 1,4,5-trisphosphate <=> ADP + 1D-myo-Inositol 1,4,5,6-tetrakisphosphate (EC 2.7.1.151), encoded by EGV92249_1.
- ATP + D-myo-Inositol 1,4,5-trisphosphate <-> ADP + 1D-myo-Inositol 1,3,4,5-tetrakisphosphate in the cytoplasmic. ATP + D-myo-Inositol 1,4,5-trisphosphate <=> ADP + 1D-myo-Inositol 1,3,4,5-tetrakisphosphate (EC 2.7.1.127), encoded by EGV97261_1 or EGW11184_1 or EGW06414_1.
- H2O + 1D-myo-Inositol 1,3,4,5-tetrakisphosphate <-> Orthophosphate + 1D-myo-Inositol 1,3,4-trisphosphate in the cytoplasmic. 1D-myo-Inositol 1,3,4,5-tetrakisphosphate + H2O <=> 1D-myo-Inositol 1,3,4-trisphosphate + Orthophosphate (EC 3.1.3.56), encoded by EGW07752_1 or EGW13220_1.
- H2O + 1D-myo-Inositol 1,3,4-trisphosphate <-> D-myo-Inositol 3,4-bisphosphate + Orthophosphate in the cytoplasmic. 1D-myo-Inositol 1,3,4-trisphosphate + H2O <=> D-myo-Inositol 3,4-bisphosphate + Orthophosphate (EC 3.1.3.57), encoded by EGW13919_1.
- D-myo-Inositol 3,4-bisphosphate + H2O <-> 1D-myo-Inositol 3-phosphate + Orthophosphate in the cytoplasmic. D-myo-Inositol 3,4-bisphosphate + H2O <=> 1D-myo-Inositol 3-phosphate + Orthophosphate (EC 3.1.3.66), encoded by EGW06443_1 or EGV92327_1.
- ATP + 1D-myo-Inositol 1,3,4-trisphosphate <-> ADP + 1D-myo-Inositol 1,3,4,5-tetrakisphosphate in the cytoplasmic. ATP + 1D-myo-Inositol 1,3,4-trisphosphate <=> ADP + 1D-myo-Inositol 1,3,4,5-tetrakisphosphate (EC 2.7.1.159), encoded by EGW13393_1.
- ATP + 1D-myo-Inositol 1,3,4-trisphosphate <-> 1D-myo-Inositol 1,3,4,6-tetrakisphosphate + ADP in the cytoplasmic. ATP + 1D-myo-Inositol 1,3,4-trisphosphate <=> ADP + 1D-myo-Inositol 1,3,4,6-tetrakisphosphate (EC 2.7.1.159), encoded by EGW13393_1.
- ADP + Phytic acid <-> ATP + 1D-myo-Inositol 1,3,4,5,6-pentakisphosphate in the nuclear. Phytic acid + ADP <=> 1D-myo-Inositol 1,3,4,5,6-pentakisphosphate + ATP (EC 2.7.1.158), encoded by EGV99805_1.
- 1-Phosphatidyl-D-myo-inositol 4,5-bisphosphate + ATP <-> ADP + Phosphatidylinositol-3,4,5-trisphosphate in the mitochondria. ATP + 1-Phosphatidyl-D-myo-inositol 4,5-bisphosphate <=> ADP + Phosphatidylinositol-3,4,5-trisphosphate (EC 2.7.1.153), encoded by EGW10761_1 or EGV92249_1 or EGV98741_1.
- ATP + 1-Phosphatidyl-1D-myo-inositol 4-phosphate <-> ADP + 1-Phosphatidyl-D-myo-inositol 4,5-bisphosphate in the extracellular. ATP + 1-Phosphatidyl-1D-myo-inositol 4-phosphate <=> ADP + 1-Phosphatidyl-D-myo-inositol 4,5-bisphosphate (EC 2.7.1.68), encoded by EGV94833_1 or EGW03126_1 or EGW07671_1.
- 1-Phosphatidyl-D-myo-inositol 4,5-bisphosphate + H2O <-> D-myo-Inositol 1,4,5-trisphosphate + 1,2-Diacyl-sn-glycerol in the extracellular. 1-Phosphatidyl-D-myo-inositol 4,5-bisphosphate + H2O <=> D-myo-Inositol 1,4,5-trisphosphate + 1,2-Diacyl-sn-glycerol (EC 3.1.4.11), encoded by EGV92321_1 or EGV93563_1 or EGV94483_1 or EGW03590_1 or EGW14851_1 or EGW00778_1 or EGW02852_1 or EGW08203_1 or I79_000437 or I79_000439 or EGW15324_1 or EGV93097_1 or EGW02227_1 or EGW12315_1 or EGV98682_1 or EGW02228_1 or EGW11887_1 or I79_000293.
- 1-Phosphatidyl-D-myo-inositol + H2O <-> Inositol 1-phosphate + 1,2-Diacyl-sn-glycerol in the extracellular. 1-Phosphatidyl-D-myo-inositol + H2O <=> Inositol 1-phosphate + 1,2-Diacyl-sn-glycerol (EC 3.1.4.11), encoded by EGW02228_1 or EGW02852_1 or I79_000439 or EGV98682_1 or EGW11887_1 or EGW14851_1 or EGV94483_1 or EGV93097_1 or EGV92321_1 or I79_000293 or EGW00778_1 or EGV93563_1 or EGW08203_1 or EGW12315_1 or I79_000437 or EGW02227_1 or EGW03590_1 or EGW15324_1.
- ATP + 1-Phosphatidyl-1D-myo-inositol 5-phosphate <-> ADP + 1-Phosphatidyl-D-myo-inositol 4,5-bisphosphate in the extracellular. ATP + 1-Phosphatidyl-1D-myo-inositol 5-phosphate <=> ADP + 1-Phosphatidyl-D-myo-inositol 4,5-bisphosphate (EC 2.7.1.149), encoded by EGW05133_1 or EGW02281_1 or EGW05279_1.
- ATP + 1-Phosphatidyl-1D-myo-inositol 3-phosphate <-> 1-Phosphatidyl-1D-myo-inositol 3,5-bisphosphate + ADP in the vacuole. ATP + 1-Phosphatidyl-1D-myo-inositol 3-phosphate <=> ADP + 1-Phosphatidyl-1D-myo-inositol 3,5-bisphosphate (EC 2.7.1.150), encoded by EGW13535_1 or EGW13533_1 or EGW13534_1.
- H2O + 1-Phosphatidyl-D-myo-inositol <-> Inositol 1-phosphate + 1,2-Diacyl-sn-glycerol in the nuclear. 1-Phosphatidyl-D-myo-inositol + H2O <=> Inositol 1-phosphate + 1,2-Diacyl-sn-glycerol (EC 3.1.4.11), encoded by EGV98682_1 or EGV93563_1 or I79_000293 or EGW02228_1 or I79_000437 or EGW02852_1 or EGW15324_1 or EGW14851_1 or EGV92321_1 or EGW02227_1 or EGW08203_1 or EGW12315_1 or EGV94483_1 or EGW00778_1 or EGW03590_1 or I79_000439 or EGV93097_1 or EGW11887_1.
- H2O + 1-Phosphatidyl-D-myo-inositol 4,5-bisphosphate <-> 1,2-Diacyl-sn-glycerol + D-myo-Inositol 1,4,5-trisphosphate in the nuclear. 1-Phosphatidyl-D-myo-inositol 4,5-bisphosphate + H2O <=> D-myo-Inositol 1,4,5-trisphosphate + 1,2-Diacyl-sn-glycerol (EC 3.1.4.11), encoded by EGV93097_1 or EGW00778_1 or EGW11887_1 or EGV98682_1 or I79_000439 or EGV93563_1 or EGV94483_1 or EGW12315_1 or EGW15324_1 or EGW02227_1 or EGV92321_1 or I79_000437 or EGW03590_1 or EGW14851_1 or EGW02852_1 or I79_000293 or EGW02228_1 or EGW08203_1.
- D-myo-Inositol 3,4-bisphosphate + H2O <-> 1D-myo-Inositol 3-phosphate + Orthophosphate in the extracellular. D-myo-Inositol 3,4-bisphosphate + H2O <=> 1D-myo-Inositol 3-phosphate + Orthophosphate (EC 3.1.3.66), encoded by EGW06443_1 or EGV92327_1.
- 1-Phosphatidyl-D-myo-inositol 4,5-bisphosphate + H2O <-> D-myo-Inositol 1,4,5-trisphosphate + 1,2-Diacyl-sn-glycerol in the vacuole. 1-Phosphatidyl-D-myo-inositol 4,5-bisphosphate + H2O <=> D-myo-Inositol 1,4,5-trisphosphate + 1,2-Diacyl-sn-glycerol (EC 3.1.4.11), encoded by I79_000437 or EGW08203_1 or EGV94483_1 or EGW14851_1 or EGW15324_1 or EGV98682_1 or EGW02227_1 or EGW03590_1 or EGW02852_1 or EGW12315_1 or EGW00778_1 or EGW02228_1 or EGV93563_1 or EGW11887_1 or I79_000293 or EGV92321_1 or EGV93097_1 or I79_000439.
- 1-Phosphatidyl-D-myo-inositol + H2O <-> 1,2-Diacyl-sn-glycerol + Inositol 1-phosphate in the vacuole. 1-Phosphatidyl-D-myo-inositol + H2O <=> Inositol 1-phosphate + 1,2-Diacyl-sn-glycerol (EC 3.1.4.11), encoded by EGW11887_1 or EGV98682_1 or EGW03590_1 or EGW02852_1 or I79_000439 or I79_000293 or EGW12315_1 or EGV92321_1 or EGV93097_1 or EGW00778_1 or EGV93563_1 or EGV94483_1 or EGW15324_1 or EGW14851_1 or I79_000437 or EGW02227_1 or EGW02228_1 or EGW08203_1.
- H2O + Phosphatidylinositol-3,4,5-trisphosphate <-> 1-Phosphatidyl-1D-myo-inositol 3,4-bisphosphate + Orthophosphate in the vacuole. Phosphatidylinositol-3,4,5-trisphosphate + H2O <=> 1-Phosphatidyl-1D-myo-inositol 3,4-bisphosphate + Orthophosphate (EC 3.1.3.36), encoded by EGW13220_1 or EGV96728_1 or I79_000815 or EGV91822_1 or EGW03605_1 or EGW00534_1 or EGW07117_1 or EGW12776_1.
- 1-Phosphatidyl-D-myo-inositol 4,5-bisphosphate + H2O <-> 1-Phosphatidyl-1D-myo-inositol 4-phosphate + Orthophosphate in the vacuole. 1-Phosphatidyl-D-myo-inositol 4,5-bisphosphate + H2O <=> 1-Phosphatidyl-1D-myo-inositol 4-phosphate + Orthophosphate (EC 3.1.3.36), encoded by EGW07117_1 or EGW13220_1 or EGW00534_1 or EGV96728_1 or EGV91822_1 or I79_000815 or EGW03605_1 or EGW12776_1.

Genes: EGW06443_1, EGV92327_1, EGW07671_1, EGV94833_1, EGW03126_1, EGW08203_1, EGW15324_1, EGW12315_1, I79_000293, EGW11887_1, EGV94483_1, EGV93563_1, EGV92321_1, EGW00778_1, EGW02228_1, EGW03590_1, EGV93097_1, I79_000437, EGW02852_1, EGV98682_1, EGW14851_1, I79_000439, EGW02227_1, EGW09894_1, EGV99805_1, EGW13220_1, EGW07752_1, EGW05279_1, EGW02281_1, EGW05133_1, EGW10761_1, EGV92249_1, EGV98741_1, EGW13535_1, EGW13533_1, EGW13534_1, EGW01190_1, EGV91822_1, EGW12776_1, EGV96728_1, EGW00534_1, EGW07117_1, I79_000815, EGW03605_1, EGV95817_1, EGW00716_1, EGV92069_1, EGW13919_1, EGW14089_1, EGW13393_1, EGV97261_1, EGW11184_1, EGW06414_1, EGW09879_1